Cardiolipin Biosynthesis CL(10:0/17:0/23:0/25:0) (SMP0178478)

Organism: Homo sapiens
Category: Metabolic

Description:
Cardiolipin (CL) is an important component of the inner mitochondrial membrane where it constitutes about 20% of the total lipid composition. It is essential for the optimal function of numerous enzymes that are involved in mitochondrial energy metabolism (Wikipedia). Cardiolipin biosynthesis occurs mainly in the mitochondria, but there also exists an alternative synthesis route for CDP-diacylglycerol that takes place in the endoplasmic reticulum. This second route may supplement this pathway. All membrane-localized enzymes are coloured dark green in the image. First, dihydroxyacetone phosphate (or glycerone phosphate) from glycolysis is used by the cytosolic enzyme glycerol-3-phosphate dehydrogenase [NAD(+)] to synthesize sn-glycerol 3-phosphate. Second, the mitochondrial outer membrane enzyme glycerol-3-phosphate acyltransferase esterifies an acyl-group to the sn-1 position of sn-glycerol 3-phosphate to form 1-acyl-sn-glycerol 3-phosphate (lysophosphatidic acid or LPA). Third, the enzyme 1-acyl-sn-glycerol-3-phosphate acyltransferase converts LPA into phosphatidic acid (PA or 1,2-diacyl-sn-glycerol 3-phosphate) by esterifying an acyl-group to the sn-2 position of the glycerol backbone. PA is then transferred to the inner mitochondrial membrane to continue cardiolipin synthesis. Fourth, magnesium-dependent phosphatidate cytidylyltransferase catalyzes the conversion of PA into CDP-diacylglycerol. Fifth, CDP-diacylglycerol--glycerol-3-phosphate 3-phosphatidyltransferase synthesizes phosphatidylglycerophosphate (PGP). Sixth, phosphatidylglycerophosphatase and protein-tyrosine phosphatase dephosphorylates PGP to form phosphatidylglycerol (PG). Last, cardiolipin synthase catalyzes the synthesis of cardiolipin by transferring a phosphatidyl group from a second CDP-diacylglycerol to PG. It requires a divalent metal cation cofactor.

References:
PMID 16678169, PMID 21173190, PMID 22409430, PMID 18238778, PMID 16460752, PMID 24549054, PMID 7772607, PMID 14702039, PMID 17974005